A KEGG organism pathway
Organism: Rothia dentocariosa (Prokaryotes > Bacteria > Actinomycetota > Rothia)
The steps and any description are KEGG's general ones. This genome's genes are matched to them by orthology.

[Reaction sequence 1]
1. Pyruvate => (S)-2-Acetolactate. (S)-2-Acetolactate + CO2 <=> 2 Pyruvate (R00226, EC 2.2.1.6). Catalysed by acetolactate synthase I/II/III large subunit: ilvB (HMPREF0733_12200); acetolactate synthase I/III small subunit: ilvN (HMPREF0733_12199).
2. (S)-2-Acetolactate <=> 3-Hydroxy-3-methyl-2-oxobutanoic acid (R05071, EC 1.1.1.86). Catalysed by ketol-acid reductoisomerase: ilvC (HMPREF0733_12198).
3. 3-Hydroxy-3-methyl-2-oxobutanoic acid => (R)-2,3-Dihydroxy-3-methylbutanoate. (R)-2,3-Dihydroxy-3-methylbutanoate + NADP+ <=> 3-Hydroxy-3-methyl-2-oxobutanoic acid + NADPH + H+ (R04440, EC 1.1.1.86). Catalysed by ketol-acid reductoisomerase: ilvC.
- Alternative to steps 2-3: (S)-2-Acetolactate => (R)-2,3-Dihydroxy-3-methylbutanoate. (R)-2,3-Dihydroxy-3-methylbutanoate + NADP+ <=> (S)-2-Acetolactate + NADPH + H+ (R04439, EC 1.1.1.86). Catalysed by ketol-acid reductoisomerase: ilvC.
4. (R)-2,3-Dihydroxy-3-methylbutanoate => 3-Methyl-2-oxobutanoic acid. (R)-2,3-Dihydroxy-3-methylbutanoate <=> 3-Methyl-2-oxobutanoic acid + H2O (R04441, EC 4.2.1.9). Catalysed by dihydroxy-acid dehydratase: ilvD (HMPREF0733_11188).
5. 3-Methyl-2-oxobutanoic acid <=> L-Valine. L-Valine + 2-Oxoglutarate <=> 3-Methyl-2-oxobutanoic acid + L-Glutamate (R01214, EC 2.6.1.42). Catalysed by branched-chain amino acid aminotransferase: ilvE (HMPREF0733_12186).
6. New starting compound: 2-Oxobutanoate => (S)-2-Aceto-2-hydroxybutanoate. Pyruvate + 2-Oxobutanoate <=> (S)-2-Aceto-2-hydroxybutanoate + CO2 (R08648, EC 2.2.1.6). Catalysed by acetolactate synthase I/II/III large subunit: ilvB; acetolactate synthase I/III small subunit: ilvN.
7. (S)-2-Aceto-2-hydroxybutanoate <=> (R)-3-Hydroxy-3-methyl-2-oxopentanoate (R05069, EC 1.1.1.86). Catalysed by ketol-acid reductoisomerase: ilvC.
8. (R)-3-Hydroxy-3-methyl-2-oxopentanoate => (R)-2,3-Dihydroxy-3-methylpentanoate. (R)-2,3-Dihydroxy-3-methylpentanoate + NADP+ <=> (R)-3-Hydroxy-3-methyl-2-oxopentanoate + NADPH + H+ (R05068, EC 1.1.1.86). Catalysed by ketol-acid reductoisomerase: ilvC.
9. (R)-2,3-Dihydroxy-3-methylpentanoate => (S)-3-Methyl-2-oxopentanoic acid. (R)-2,3-Dihydroxy-3-methylpentanoate <=> (S)-3-Methyl-2-oxopentanoic acid + H2O (R05070, EC 4.2.1.9). Catalysed by dihydroxy-acid dehydratase: ilvD.
10. (S)-3-Methyl-2-oxopentanoic acid <=> L-Isoleucine. L-Isoleucine + 2-Oxoglutarate <=> (S)-3-Methyl-2-oxopentanoic acid + L-Glutamate (R02199, EC 2.6.1.42). Catalysed by branched-chain amino acid aminotransferase: ilvE.

[Reaction sequence 2]
1. Phosphoenolpyruvate + D-Erythrose 4-phosphate => 2-Dehydro-3-deoxy-D-arabino-heptonate 7-phosphate. Phosphoenolpyruvate + D-Erythrose 4-phosphate + H2O <=> 2-Dehydro-3-deoxy-D-arabino-heptonate 7-phosphate + Orthophosphate (R01826, EC 2.5.1.54). Catalysed by 3-deoxy-7-phosphoheptulonate synthase: HMPREF0733_11656.
2. 2-Dehydro-3-deoxy-D-arabino-heptonate 7-phosphate => 3-Dehydroquinate. 2-Dehydro-3-deoxy-D-arabino-heptonate 7-phosphate <=> 3-Dehydroquinate + Orthophosphate (R03083, EC 4.2.3.4). Catalysed by 3-dehydroquinate synthase: aroB (HMPREF0733_11998).
3. 3-Dehydroquinate => 3-Dehydroshikimate. 3-Dehydroquinate <=> 3-Dehydroshikimate + H2O (R03084, EC 4.2.1.10). Catalysed by 3-dehydroquinate dehydratase II: aroQ (HMPREF0733_10468).
4. 3-Dehydroshikimate => Shikimate. Shikimate + NADP+ <=> 3-Dehydroshikimate + NADPH + H+ (R02413, EC 1.1.1.25). Catalysed by shikimate dehydrogenase: HMPREF0733_10885.
5. Shikimate => Shikimate 3-phosphate. ATP + Shikimate <=> ADP + Shikimate 3-phosphate (R02412, EC 2.7.1.71). Catalysed by shikimate kinase: aroK (HMPREF0733_11999).
6. Shikimate 3-phosphate => 5-O-(1-Carboxyvinyl)-3-phosphoshikimate. Phosphoenolpyruvate + Shikimate 3-phosphate <=> Orthophosphate + 5-O-(1-Carboxyvinyl)-3-phosphoshikimate (R03460, EC 2.5.1.19). Catalysed by 3-phosphoshikimate 1-carboxyvinyltransferase: aroA (HMPREF0733_10031).
7. 5-O-(1-Carboxyvinyl)-3-phosphoshikimate => Chorismate. 5-O-(1-Carboxyvinyl)-3-phosphoshikimate <=> Chorismate + Orthophosphate (R01714, EC 4.2.3.5). Catalysed by chorismate synthase: aroC (HMPREF0733_12000).

[Reaction sequence 3]
1. Glycerone phosphate <=> D-Glyceraldehyde 3-phosphate. D-Glyceraldehyde 3-phosphate <=> Glycerone phosphate (R01015, EC 5.3.1.1). Catalysed by triosephosphate isomerase (TIM): tpiA (HMPREF0733_11873).
2. D-Glyceraldehyde 3-phosphate <=> 3-Phospho-D-glyceroyl phosphate. D-Glyceraldehyde 3-phosphate + Orthophosphate + NAD+ <=> 3-Phospho-D-glyceroyl phosphate + NADH + H+ (R01061, EC 1.2.1.12). Catalysed by glyceraldehyde 3-phosphate dehydrogenase (phosphorylating): gap (HMPREF0733_10822), gap (HMPREF0733_11870).
3. 3-Phospho-D-glyceroyl phosphate <=> 3-Phospho-D-glycerate. ATP + 3-Phospho-D-glycerate <=> ADP + 3-Phospho-D-glyceroyl phosphate (R01512, EC 2.7.2.3). Catalysed by phosphoglycerate kinase: pgk (HMPREF0733_11871).
4. 3-Phospho-D-glycerate <=> 2-Phospho-D-glycerate. 2-Phospho-D-glycerate <=> 3-Phospho-D-glycerate (R01518, EC 5.4.2.11). Catalysed by 2,3-bisphosphoglycerate-dependent phosphoglycerate mutase: gpmA (HMPREF0733_11263).
5. 2-Phospho-D-glycerate <=> Phosphoenolpyruvate. 2-Phospho-D-glycerate <=> Phosphoenolpyruvate + H2O (R00658, EC 4.2.1.11). Catalysed by enolase 1/2/3: eno (HMPREF0733_11367).
6. Phosphoenolpyruvate => Pyruvate. ATP + Pyruvate <=> ADP + Phosphoenolpyruvate (R00200, EC 2.7.1.40). Catalysed by pyruvate kinase: pyk (HMPREF0733_11827).

[Reaction sequence 4]
1. L-Aspartate => 4-Phospho-L-aspartate. ATP + L-Aspartate <=> ADP + 4-Phospho-L-aspartate (R00480, EC 2.7.2.4). Catalysed by aspartate kinase: HMPREF0733_11217.
2. 4-Phospho-L-aspartate => L-Aspartate 4-semialdehyde. L-Aspartate 4-semialdehyde + Orthophosphate + NADP+ <=> 4-Phospho-L-aspartate + NADPH + H+ (R02291, EC 1.2.1.11). Catalysed by aspartate-semialdehyde dehydrogenase: asd (HMPREF0733_10374).
3. L-Aspartate 4-semialdehyde => L-Homoserine. L-Homoserine + NAD+ <=> L-Aspartate 4-semialdehyde + NADH + H+ (R01773, EC 1.1.1.3). Catalysed by homoserine dehydrogenase: HMPREF0733_11706. Alternatively: L-Homoserine + NADP+ <=> L-Aspartate 4-semialdehyde + NADPH + H+ (R01775, EC 1.1.1.3). Catalysed by homoserine dehydrogenase: HMPREF0733_11706.
4. L-Homoserine => O-Phospho-L-homoserine. ATP + L-Homoserine <=> ADP + O-Phospho-L-homoserine (R01771, EC 2.7.1.39). Catalysed by homoserine kinase: thrB (HMPREF0733_11708).
5. O-Phospho-L-homoserine => L-Threonine. O-Phospho-L-homoserine + H2O <=> L-Threonine + Orthophosphate (R01466, EC 4.2.3.1). Catalysed by threonine synthase: thrC (HMPREF0733_11707).

[Reaction sequence 5]
1. D-Fructose 6-phosphate + D-Glyceraldehyde 3-phosphate <=> D-Erythrose 4-phosphate + D-Xylulose 5-phosphate (R01067, EC 2.2.1.1). Catalysed by transketolase: tkt (HMPREF0733_11886).
2. D-Erythrose 4-phosphate + D-Fructose 6-phosphate <=> Sedoheptulose 7-phosphate + D-Glyceraldehyde 3-phosphate. Sedoheptulose 7-phosphate + D-Glyceraldehyde 3-phosphate <=> D-Erythrose 4-phosphate + D-Fructose 6-phosphate (R08575, EC 2.2.1.2). Catalysed by transaldolase: tal (HMPREF0733_11885).
3. Sedoheptulose 7-phosphate + D-Glyceraldehyde 3-phosphate <=> D-Ribose 5-phosphate + D-Xylulose 5-phosphate (R01641, EC 2.2.1.1). Catalysed by transketolase: tkt.
4. D-Xylulose 5-phosphate <=> D-Ribulose 5-phosphate. D-Ribulose 5-phosphate <=> D-Xylulose 5-phosphate (R01529, EC 5.1.3.1). Catalysed by ribulose-phosphate 3-epimerase: rpe (HMPREF0733_12174).
5. D-Ribulose 5-phosphate <=> D-Ribose 5-phosphate. D-Ribose 5-phosphate <=> D-Ribulose 5-phosphate (R01056, EC 5.3.1.6). Catalysed by ribose 5-phosphate isomerase B: HMPREF0733_12100.

[Reaction sequence 6]
1. L-Serine => O-Acetyl-L-serine. L-Serine + Acetyl-CoA <=> O-Acetyl-L-serine + CoA (R00586, EC 2.3.1.30). Catalysed by serine O-acetyltransferase: cysE (HMPREF0733_12157).
2. O-Acetyl-L-serine + Hydrogen sulfide => L-Cysteine. O-Acetyl-L-serine + Hydrogen sulfide <=> L-Cysteine + Acetate (R00897, EC 2.5.1.47). Catalysed by cysteine synthase: cysK (HMPREF0733_12156).

[Reaction sequence 7 (genes listed for only part of it)]
1. L-Aspartate => 4-Phospho-L-aspartate. Reaction R00480 (HMPREF0733_11217), as in step 1 of reaction sequence 4.
2. 4-Phospho-L-aspartate => L-Aspartate 4-semialdehyde. Reaction R02291 (asd), as in step 2 of reaction sequence 4.
3. L-Aspartate 4-semialdehyde => (2S,4S)-4-Hydroxy-2,3,4,5-tetrahydrodipicolinate. L-Aspartate 4-semialdehyde + Pyruvate <=> (2S,4S)-4-Hydroxy-2,3,4,5-tetrahydrodipicolinate + H2O (R10147, EC 4.3.3.7). Catalysed by 4-hydroxy-tetrahydrodipicolinate synthase: dapA (HMPREF0733_11572).
4. (2S,4S)-4-Hydroxy-2,3,4,5-tetrahydrodipicolinate => 2,3,4,5-Tetrahydrodipicolinate. 2,3,4,5-Tetrahydrodipicolinate + NAD+ + H2O <=> (2S,4S)-4-Hydroxy-2,3,4,5-tetrahydrodipicolinate + NADH + H+ (R04198, EC 1.17.1.8). Catalysed by 4-hydroxy-tetrahydrodipicolinate reductase: dapB (HMPREF0733_11570). Alternatively: 2,3,4,5-Tetrahydrodipicolinate + NADP+ + H2O <=> (2S,4S)-4-Hydroxy-2,3,4,5-tetrahydrodipicolinate + NADPH + H+ (R04199, EC 1.17.1.8). Catalysed by 4-hydroxy-tetrahydrodipicolinate reductase: dapB.
5. 2,3,4,5-Tetrahydrodipicolinate => N-Succinyl-2-L-amino-6-oxoheptanedioate. Succinyl-CoA + 2,3,4,5-Tetrahydrodipicolinate + H2O <=> CoA + N-Succinyl-2-L-amino-6-oxoheptanedioate (R04365, EC 2.3.1.117). Catalysed by 2,3,4,5-tetrahydropyridine-2,6-dicarboxylate N-succinyltransferase: dapD (HMPREF0733_10133).
6. N-Succinyl-2-L-amino-6-oxoheptanedioate => N-Succinyl-LL-2,6-diaminoheptanedioate. Reaction R04475. No gene is listed for this step.
7. N-Succinyl-LL-2,6-diaminoheptanedioate => LL-2,6-Diaminoheptanedioate. N-Succinyl-LL-2,6-diaminoheptanedioate + H2O <=> Succinate + LL-2,6-Diaminoheptanedioate (R02734, EC 3.5.1.18). Catalysed by succinyl-diaminopimelate desuccinylase: dapE (HMPREF0733_10132).
8. LL-2,6-Diaminoheptanedioate <=> meso-2,6-Diaminoheptanedioate (R02735, EC 5.1.1.7). Catalysed by diaminopimelate epimerase: dapF (HMPREF0733_11585).
9. meso-2,6-Diaminoheptanedioate => L-Lysine. meso-2,6-Diaminoheptanedioate <=> L-Lysine + CO2 (R00451, EC 4.1.1.20). Catalysed by diaminopimelate decarboxylase: lysA (HMPREF0733_11705).

[Reaction sequence 8 (genes listed for only part of it)]
1. L-Aspartate => 4-Phospho-L-aspartate. Reaction R00480 (HMPREF0733_11217), as in step 1 of reaction sequence 4.
2. 4-Phospho-L-aspartate => L-Aspartate 4-semialdehyde. Reaction R02291 (asd), as in step 2 of reaction sequence 4.
3. L-Aspartate 4-semialdehyde => L-Homoserine. Reaction R01773 (HMPREF0733_11706), as in step 3 of reaction sequence 4. Alternatively: Reaction R01775 (HMPREF0733_11706), as in step 3 of reaction sequence 4.
4. L-Homoserine => O-Succinyl-L-homoserine. Succinyl-CoA + L-Homoserine <=> CoA + O-Succinyl-L-homoserine (R01777, EC 2.3.1.46). Catalysed by homoserine O-acetyltransferase/O-succinyltransferase: metX (HMPREF0733_11517).
5. O-Succinyl-L-homoserine => L-Cystathionine. O-Succinyl-L-homoserine + L-Cysteine <=> L-Cystathionine + Succinate (R03260, EC 2.5.1.48). Catalysed by cystathionine gamma-synthase: HMPREF0733_11261.
6. From the product of step 3: L-Homoserine => O-Phospho-L-homoserine. Reaction R01771 (thrB), as in step 4 of reaction sequence 4.
7. O-Phospho-L-homoserine => L-Cystathionine. Reaction R13363. No gene is listed for this step.
8. L-Cystathionine => L-Homocysteine. Reaction R01286. No gene is listed for this step.
9. L-Homocysteine => L-Methionine. 5-Methyltetrahydropteroyltri-L-glutamate + L-Homocysteine <=> Tetrahydropteroyltri-L-glutamate + L-Methionine (R04405, EC 2.1.1.14). Catalysed by 5-methyltetrahydropteroyltriglutamate--homocysteine methyltransferase: metE (HMPREF0733_11051).

[Reaction sequence 9]
1. Chorismate => Anthranilate. Chorismate + Ammonia <=> Anthranilate + Pyruvate + H2O (R00985, EC 4.1.3.27). Catalysed by anthranilate synthase component I: trpE (HMPREF0733_11818). Alternatively: Chorismate + L-Glutamine <=> Anthranilate + Pyruvate + L-Glutamate (R00986, EC 4.1.3.27). Catalysed by anthranilate synthase component I: trpE.
2. Anthranilate => N-(5-Phospho-D-ribosyl)anthranilate. N-(5-Phospho-D-ribosyl)anthranilate + Diphosphate <=> Anthranilate + 5-Phospho-alpha-D-ribose 1-diphosphate (R01073, EC 2.4.2.18). Catalysed by anthranilate phosphoribosyltransferase: trpD (HMPREF0733_11931).
3. N-(5-Phospho-D-ribosyl)anthranilate <=> 1-(2-Carboxyphenylamino)-1-deoxy-D-ribulose 5-phosphate (R03509, EC 5.3.1.24). Catalysed by phosphoribosyl isomerase A: HMPREF0733_11594.
4. 1-(2-Carboxyphenylamino)-1-deoxy-D-ribulose 5-phosphate => Indoleglycerol phosphate. 1-(2-Carboxyphenylamino)-1-deoxy-D-ribulose 5-phosphate <=> Indoleglycerol phosphate + CO2 + H2O (R03508, EC 4.1.1.48). Catalysed by indole-3-glycerol phosphate synthase: trpC (HMPREF0733_11821).
5. Indoleglycerol phosphate => L-Tryptophan. L-Serine + Indoleglycerol phosphate <=> L-Tryptophan + D-Glyceraldehyde 3-phosphate + H2O (R02722, EC 4.2.1.20). Catalysed by tryptophan synthase alpha chain: trpA (HMPREF0733_11823); tryptophan synthase beta chain: trpB (HMPREF0733_11822).

[Reaction sequence 10]
1. Chorismate <=> Prephenate (R01715, EC 5.4.99.5). Catalysed by chorismate mutase: HMPREF0733_10069.
2. Prephenate => Phenylpyruvate. Prephenate <=> Phenylpyruvate + H2O + CO2 (R01373, EC 4.2.1.51). Catalysed by prephenate dehydratase: HMPREF0733_10755.
3. Phenylpyruvate => L-Phenylalanine. L-Phenylalanine + 2-Oxoglutarate <=> Phenylpyruvate + L-Glutamate (R00694, EC 2.6.1.1, 2.6.1.9). Catalysed by aspartate aminotransferase: aspC (HMPREF0733_10350); histidinol-phosphate aminotransferase: HMPREF0733_10626.

[Reaction sequence 11]
1. Chorismate => Prephenate. Reaction R01715 (HMPREF0733_10069), as in step 1 of reaction sequence 10.
2. Prephenate => 3-(4-Hydroxyphenyl)pyruvate. Prephenate + NAD+ <=> 3-(4-Hydroxyphenyl)pyruvate + CO2 + NADH + H+ (R01728, EC 1.3.1.12). Catalysed by prephenate dehydrogenase: HMPREF0733_11630.
3. 3-(4-Hydroxyphenyl)pyruvate => L-Tyrosine. L-Tyrosine + 2-Oxoglutarate <=> 3-(4-Hydroxyphenyl)pyruvate + L-Glutamate (R00734, EC 2.6.1.1, 2.6.1.9). Catalysed by aspartate aminotransferase: aspC; histidinol-phosphate aminotransferase: HMPREF0733_10626.

[Reaction sequence 12 (genes listed for only part of it)]
1. Pyruvate => (R)-2-Methylmalate. Reaction R07399. No gene is listed for this step.
2. (R)-2-Methylmalate => 2-Methylmaleate. (R)-2-Methylmalate <=> 2-Methylmaleate + H2O (R03896, EC 4.2.1.35). Catalysed by 3-isopropylmalate/(R)-2-methylmalate dehydratase large subunit: leuC (HMPREF0733_12146); 3-isopropylmalate/(R)-2-methylmalate dehydratase small subunit: leuD (HMPREF0733_12145).
3. 2-Methylmaleate => D-erythro-3-Methylmalate. 2-Methylmaleate + H2O <=> D-erythro-3-Methylmalate (R03898, EC 4.2.1.35). Catalysed by 3-isopropylmalate/(R)-2-methylmalate dehydratase large subunit: leuC; 3-isopropylmalate/(R)-2-methylmalate dehydratase small subunit: leuD.
4. D-erythro-3-Methylmalate => 2-Oxobutanoate. 2-Oxobutanoate + CO2 + NADH + H+ <=> D-erythro-3-Methylmalate + NAD+ (R00994, EC 1.1.1.85). Catalysed by 3-isopropylmalate dehydrogenase: leuB (HMPREF0733_12188).

[Reaction sequence 13 (genes listed for only part of it)]
1. L-Methionine => S-Adenosyl-L-methionine. Orthophosphate + Diphosphate + S-Adenosyl-L-methionine <=> ATP + L-Methionine + H2O (R00177, EC 2.5.1.6). Catalysed by S-adenosylmethionine synthetase: metK (HMPREF0733_11983).
2. S-Adenosyl-L-methionine => S-Adenosyl-L-homocysteine. Reaction R10404. No gene is listed for this step.
3. S-Adenosyl-L-homocysteine => S-Ribosyl-L-homocysteine. S-Adenosyl-L-homocysteine + H2O <=> S-Ribosyl-L-homocysteine + Adenine (R00194, EC 3.2.2.9). Catalysed by adenosylhomocysteine nucleosidase: mtnN (HMPREF0733_11557).
4. S-Ribosyl-L-homocysteine => L-Homocysteine. S-Ribosyl-L-homocysteine <=> (S)-4,5-Dihydroxypentane-2,3-dione + L-Homocysteine (R01291, EC 4.4.1.21). Catalysed by S-ribosylhomocysteine lyase: luxS (HMPREF0733_11556).
5. L-Homocysteine => L-Cystathionine. Reaction R10305. No gene is listed for this step.
6. L-Cystathionine => L-Cysteine. Reaction R01001. No gene is listed for this step.

[Reaction sequence 14 (genes listed for only part of it)]
1. D-Ribulose 5-phosphate + Formaldehyde <=> D-arabino-Hex-3-ulose 6-phosphate. Reaction R05338. No gene is listed for this step.
2. D-arabino-Hex-3-ulose 6-phosphate <=> D-Fructose 6-phosphate. Reaction R05339. No gene is listed for this step.
3. D-Fructose 6-phosphate <=> D-Fructose 1,6-bisphosphate. ATP + D-Fructose 6-phosphate <=> ADP + D-Fructose 1,6-bisphosphate (R00756, EC 2.7.1.11). Catalysed by ATP-dependent phosphofructokinase / diphosphate-dependent phosphofructokinase: HMPREF0733_10351.
4. D-Fructose 1,6-bisphosphate <=> D-Glyceraldehyde 3-phosphate. D-Fructose 1,6-bisphosphate <=> Glycerone phosphate + D-Glyceraldehyde 3-phosphate (R01068, EC 4.1.2.13). Catalysed by fructose-bisphosphate aldolase, class II: fbaA (HMPREF0733_10798).

[Further reactions]
- N-Acetyl-L-citrulline => L-Citrulline. N-Acetyl-L-citrulline + H2O <=> Acetate + L-Citrulline (R09107, EC 3.5.1.16). Catalysed by acetylornithine deacetylase: argE (HMPREF0733_10844).
- L-Threonine => 2-Oxobutanoate. L-Threonine <=> 2-Oxobutanoate + Ammonia (R00996, EC 4.3.1.19). Catalysed by threonine dehydratase: ilvA (HMPREF0733_11381).
- N-Acetylornithine => L-Ornithine. N-Acetylornithine + H2O <=> Acetate + L-Ornithine (R00669, EC 3.5.1.16). Catalysed by acetylornithine deacetylase: argE.
- (S)-1-Pyrroline-5-carboxylate => L-Proline. L-Proline + NADP+ <=> (S)-1-Pyrroline-5-carboxylate + NADPH + H+ (R01251, EC 1.5.1.2). Catalysed by pyrroline-5-carboxylate reductase: proC (HMPREF0733_10438).
- L-Arogenate => L-Phenylalanine. L-Arogenate <=> L-Phenylalanine + H2O + CO2 (R00691, EC 4.2.1.51). Catalysed by prephenate dehydratase: HMPREF0733_10755.
- D-Ribose 5-phosphate => 5-Phospho-alpha-D-ribose 1-diphosphate. ATP + D-Ribose 5-phosphate <=> AMP + 5-Phospho-alpha-D-ribose 1-diphosphate (R01049, EC 2.7.6.1). Catalysed by ribose-phosphate pyrophosphokinase: prs (HMPREF0733_11414).
- 5-(5-Phospho-D-ribosylaminoformimino)-1-(5-phosphoribosyl)-imidazole-4-carboxamide <=> N-(5'-Phospho-D-1'-ribulosylformimino)-5-amino-1-(5''-phospho-D-ribosyl)-4-imidazolecarboxamide (R04640, EC 5.3.1.16). Catalysed by phosphoribosyl isomerase A: HMPREF0733_11594.
- N-(5'-Phospho-D-1'-ribulosylformimino)-5-amino-1-(5''-phospho-D-ribosyl)-4-imidazolecarboxamide => D-erythro-1-(Imidazol-4-yl)glycerol 3-phosphate. N-(5'-Phospho-D-1'-ribulosylformimino)-5-amino-1-(5''-phospho-D-ribosyl)-4-imidazolecarboxamide + L-Glutamine <=> D-erythro-1-(Imidazol-4-yl)glycerol 3-phosphate + 1-(5'-Phosphoribosyl)-5-amino-4-imidazolecarboxamide + L-Glutamate (R04558, EC 4.3.2.10). Catalysed by imidazole glycerol-phosphate synthase subunit HisH: HMPREF0733_11592.
- 3-(Imidazol-4-yl)-2-oxopropyl phosphate => L-Histidinol phosphate. L-Histidinol phosphate + 2-Oxoglutarate <=> 3-(Imidazol-4-yl)-2-oxopropyl phosphate + L-Glutamate (R03243, EC 2.6.1.9). Catalysed by histidinol-phosphate aminotransferase: HMPREF0733_10626.
- L-Histidinol phosphate => L-Histidinol. L-Histidinol phosphate + H2O <=> L-Histidinol + Orthophosphate (R03013, EC 3.1.3.15). Catalysed by histidinol-phosphatase: hisN (HMPREF0733_10033).
- 3-Methyl-2-oxobutanoic acid => alpha-Isopropylmalate. alpha-Isopropylmalate + CoA <=> Acetyl-CoA + 3-Methyl-2-oxobutanoic acid + H2O (R01213, EC 2.3.3.13). Catalysed by 2-isopropylmalate synthase: leuA (HMPREF0733_11958).
- alpha-Isopropylmalate => (2R,3S)-3-Isopropylmalate. (2R,3S)-3-Isopropylmalate <=> alpha-Isopropylmalate (R10170, EC 4.2.1.33). Catalysed by 3-isopropylmalate/(R)-2-methylmalate dehydratase large subunit: leuC; 3-isopropylmalate/(R)-2-methylmalate dehydratase small subunit: leuD.
- (2R,3S)-3-Isopropylmalate => 4-Methyl-2-oxopentanoate. (2R,3S)-3-Isopropylmalate + NAD+ <=> 4-Methyl-2-oxopentanoate + CO2 + NADH + H+ (R10052, EC 1.1.1.85). Catalysed by 3-isopropylmalate dehydrogenase: leuB.
- L-Aspartate <=> Oxaloacetate. L-Aspartate + 2-Oxoglutarate <=> Oxaloacetate + L-Glutamate (R00355, EC 2.6.1.1). Catalysed by aspartate aminotransferase: aspC.
- L-Glutamate => L-Glutamine. ATP + L-Glutamate + Ammonia <=> ADP + Orthophosphate + L-Glutamine (R00253, EC 6.3.1.2). Catalysed by glutamine synthetase: glnA (HMPREF0733_10013), HMPREF0733_11691.
- Glycine <=> L-Serine. 5,10-Methylenetetrahydrofolate + Glycine + H2O <=> Tetrahydrofolate + L-Serine (R00945, EC 2.1.2.1). Catalysed by glycine hydroxymethyltransferase: glyA (HMPREF0733_11350).
- L-Serine => Pyruvate. L-Serine <=> Pyruvate + Ammonia (R00220, EC 4.3.1.17, 4.3.1.19). Catalysed by L-serine dehydratase: HMPREF0733_10317; threonine dehydratase: ilvA.
- L-Ornithine => L-Proline. L-Ornithine <=> L-Proline + Ammonia (R00671, EC 4.3.1.12). Catalysed by ornithine cyclodeaminase: HMPREF0733_10802.
- 2-Oxoglutarate <=> L-Glutamate. L-Alanine + 2-Oxoglutarate <=> Pyruvate + L-Glutamate (R00258, EC 2.6.1.2). Catalysed by alanine-synthesizing transaminase: HMPREF0733_10204.
- (S)-1-Pyrroline-5-carboxylate => L-Proline. L-Proline + NAD+ <=> (S)-1-Pyrroline-5-carboxylate + NADH + H+ (R01248, EC 1.5.1.2). Catalysed by pyrroline-5-carboxylate reductase: proC.
- O-Phospho-L-serine => L-Cysteine. O-Phospho-L-serine + Hydrogen sulfide <=> L-Cysteine + Orthophosphate (R07274, EC 2.5.1.47). Catalysed by cysteine synthase: cysK.
- L-Leucine <=> 4-Methyl-2-oxopentanoate. L-Leucine + 2-Oxoglutarate <=> 4-Methyl-2-oxopentanoate + L-Glutamate (R01090, EC 2.6.1.42). Catalysed by branched-chain amino acid aminotransferase: ilvE.

Name of this pathway: Biosynthesis of amino acids - Rothia dentocariosa
KEGG pathway rdn01230
Class: Pathway map

[Modules complete in this genome]
- Valine/isoleucine biosynthesis, pyruvate => valine / 2-oxobutanoate => isoleucine (M00019)
- Cysteine biosynthesis, serine => cysteine (M00021)
- Shikimate pathway, phosphoenolpyruvate + erythrose-4P => chorismate (M00022)
- Glycolysis, core module involving three-carbon compounds (M00002)
- PRPP biosynthesis, ribose-5P => PRPP (M00005)
- Pentose phosphate pathway, non-oxidative phase, fructose-6P => ribose-5P (M00007)
- Threonine biosynthesis, aspartate => homoserine => threonine (M00018)
- Isoleucine biosynthesis, threonine => 2-oxobutanoate => isoleucine (M00570)
- Leucine biosynthesis, 2-oxoisovalerate => 2-oxoisocaproate (M00432)
